One subsystem of AGORA2 Campylobacter coli H8, a genome-scale metabolic model of Campylobacter coli H8, version 2.01: 101 reactions and 7 genes.

reaction | equation | compartment | EC | gene rule | PMID
10-methyl-undecanoyl-ACPmalonyl-[acyl-carrier-protein] C-acyltransferase (decarboxylating) | 10-methyl-undecanoyl-ACP + H+ + Malonyl-[acyl-carrier protein] → 12-methyl-3-oxo-tridecanoyl-ACP + acyl carrier protein + CO2 | cytosol | 2.3.1.41 | CCO93_RS02225 and (CCO93_RS08855 or CCO93_RS05335) | -
12-methyl-3-oxo-tridecanoyl-ACPNADP+ oxidoreductase | 12-methyl-3-oxo-tridecanoyl-ACP + H+ + NADPH ⇌ 12-methyl-3-hydroxy-tridecanoyl-ACP + NADP+ | cytosol | 1.1.1.100 | CCO93_RS04900 or CCO93_RS02245 | -
acyl-[acyl-carrier-protein] synthetase  (n-C12:0) | acyl carrier protein + ATP + laurate → AMP + Dodecanoyl-ACP (n-C12:0ACP) + Diphosphate | cytosol | 6.2.1.20 | - | -
3-oxoacyl-[acyl-carrier-protein] synthase (n-C14:0) | Dodecanoyl-ACP (n-C12:0ACP) + H+ + Malonyl-[acyl-carrier protein] → 3-Oxotetradecanoyl-[acyl-carrier protein] + acyl carrier protein + CO2 | cytosol | 2.3.1.41 | (CCO93_RS05335 or CCO93_RS08855) and CCO93_RS02225 | -
3-oxoacyl-[acyl-carrier-protein] reductase (n-C14:0) | 3-Oxotetradecanoyl-[acyl-carrier protein] + H+ + NADPH ⇌ (R)-3-Hydroxytetradecanoyl-[acyl-carrier protein] + NADP+ | cytosol | 1.1.1.100 | (CCO93_RS02245 or CCO93_RS04900) or WP_002782188.1 | -
3-hydroxyacyl-[acyl-carrier-protein] dehydratase (n-C14:0) | (R)-3-Hydroxytetradecanoyl-[acyl-carrier protein] → H2O + trans-Tetradec-2-enoyl-[acyl-carrier protein] | cytosol | 4.2.1.59 | - | -
enoyl-[acyl-carrier-protein] reductase (NADH) (n-C14:0) | H+ + NADH + trans-Tetradec-2-enoyl-[acyl-carrier protein] → Myristoyl-ACP (n-C14:0ACP) + NAD+ | cytosol | 1.3.1.9 | - | -
3-oxoacyl-[acyl-carrier-protein] synthase (n-C16:0) | H+ + Malonyl-[acyl-carrier protein] + Myristoyl-ACP (n-C14:0ACP) → 3-Oxohexadecanoyl-[acyl-carrier protein] + acyl carrier protein + CO2 | cytosol | 2.3.1.41 | CCO93_RS02225 and (CCO93_RS08855 or CCO93_RS05335) | -
3-oxoacyl-[acyl-carrier-protein] reductase (n-C16:0) | 3-Oxohexadecanoyl-[acyl-carrier protein] + H+ + NADPH ⇌ R-3-hydroxypalmitoyl-[acyl-carrier protein] + NADP+ | cytosol | 1.1.1.100 | (CCO93_RS02245 or CCO93_RS04900) or WP_002782188.1 | -
12-methyl-tridecanoyl-ACPmalonyl-[acyl-carrier-protein] C-acyltransferase (decarboxylating) | 12-methyl-tridecanoyl-ACP + H+ + Malonyl-[acyl-carrier protein] → 14-methyl-3-oxo-pentadecanoyl-ACP + acyl carrier protein + CO2 | cytosol | 2.3.1.41 | CCO93_RS02225 and (CCO93_RS08855 or CCO93_RS05335) | -
14-methyl-3-oxo-pentadecanoyl-ACPNADP+ oxidoreductase | 14-methyl-3-oxo-pentadecanoyl-ACP + H+ + NADPH ⇌ 14-methyl-3-hydroxy-pentadecanoyl-ACP + NADP+ | cytosol | 1.1.1.100 | CCO93_RS02245 or CCO93_RS04900 | -
3-oxoacyl-[acyl-carrier-protein] synthase (n-C18:0) | H+ + Malonyl-[acyl-carrier protein] + Palmitoyl-ACP (n-C16:0ACP) → 3-Oxooctadecanoyl-[acyl-carrier protein] + acyl carrier protein + CO2 | cytosol | 2.3.1.41 | CCO93_RS02225 and (CCO93_RS05335 or CCO93_RS08855) | -
3-oxoacyl-[acyl-carrier-protein] reductase (n-C18:0) | 3-Oxooctadecanoyl-[acyl-carrier protein] + H+ + NADPH ⇌ (R)-3-Hydroxyoctadecanoyl-[acyl-carrier protein] + NADP+ | cytosol | 1.1.1.100 | CCO93_RS04900 or CCO93_RS02245 | -
2-methylpropionyl-ACPmalonyl-[acyl-carrier-protein] C-acyltransferase (decarboxylating) | 2-methylpropionyl-ACP,isobutyryl-ACP + H+ + Malonyl-[acyl-carrier protein] → 4-methyl-3-oxo-pentanoyl-ACP + acyl carrier protein + CO2 | cytosol | 2.3.1.41 | CCO93_RS02225 and (CCO93_RS08855 or CCO93_RS05335) | -
4-methyl-3-oxo-pentanoyl-ACPNADP+ oxidoreductase | 4-methyl-3-oxo-pentanoyl-ACP + H+ + NADPH ⇌ 4-methyl-3-hydroxy-pentanoyl-ACP + NADP+ | cytosol | 1.1.1.100 | CCO93_RS04900 or CCO93_RS02245 | -
3-methylbutanoyl-ACPmalonyl-[acyl-carrier-protein] C-acyltransferase (decarboxylating) | 3-methylbutanoyl-ACP,isovaleryl-ACP + H+ + Malonyl-[acyl-carrier protein] → 5-methyl-3-oxo-hexanoyl-ACP + acyl carrier protein + CO2 | cytosol | 2.3.1.41 | CCO93_RS02225 and (CCO93_RS05335 or CCO93_RS08855) | -
5-methyl-3-oxo-hexanoyl-ACPNADP+ oxidoreductase | 5-methyl-3-oxo-hexanoyl-ACP + H+ + NADPH ⇌ 5-methyl-3-hydroxy-hexanoyl-ACP + NADP+ | cytosol | 1.1.1.100 | CCO93_RS02245 or CCO93_RS04900 | -
5-methyl-3-hydroxy-hexanoyl-ACP hydro-lyase | 5-methyl-3-hydroxy-hexanoyl-ACP → 5-methyl-trans-hex-2-enoyl-ACP + H2O | cytosol | 4.2.1.59 | - | -
5mthex2eACP[c][e]:nad[c]P+ oxidoreductase (A-specific) | 5-methyl-trans-hex-2-enoyl-ACP + H+ + NADPH → 5-methyl-hexanoyl-ACP + NADP+ | cytosol | 1.3.1.10 | - | -
5-methyl-hexanoyl-ACPmalonyl-[acyl-carrier-protein] C-acyltransferase (decarboxylating) | 5-methyl-hexanoyl-ACP + H+ + Malonyl-[acyl-carrier protein] → 7-methyl-3-oxo-octanoyl-ACP + acyl carrier protein + CO2 | cytosol | 2.3.1.41 | (CCO93_RS08855 or CCO93_RS05335) and CCO93_RS02225 | -
7-methyl-3-oxo-octanoyl-ACPNADP+ oxidoreductase | 7-methyl-3-oxo-octanoyl-ACP + H+ + NADPH ⇌ 7-methyl-3-hydroxy-octanoyl-ACP + NADP+ | cytosol | 1.1.1.100 | CCO93_RS04900 or CCO93_RS02245 | -
7-methyl-3-hydroxy-octanoyl-ACP hydro-lyase | 7-methyl-3-hydroxy-octanoyl-ACP → 7-methyl-trans-oct-2-enoyl-ACP + H2O | cytosol | 4.2.1.59 | - | -
7mtoct2eACP[c][e]:nad[c]P+ oxidoreductase (A-specific) | 7-methyl-trans-oct-2-enoyl-ACP + H+ + NADPH → 7-methyl-octanoyl-ACP + NADP+ | cytosol | 1.3.1.10 | - | -
7-methyl-octanoyl-ACPmalonyl-[acyl-carrier-protein] C-acyltransferase (decarboxylating) | 7-methyl-octanoyl-ACP + H+ + Malonyl-[acyl-carrier protein] → 9-methyl-3-oxo-decanoyl-ACP + acyl carrier protein + CO2 | cytosol | 2.3.1.41 | (CCO93_RS08855 or CCO93_RS05335) and CCO93_RS02225 | -
9-methyl-3-oxo-decanoyl-ACPNADP+ oxidoreductase | 9-methyl-3-oxo-decanoyl-ACP + H+ + NADPH ⇌ 9-methyl-3-hydroxy-decanoyl-ACP + NADP+ | cytosol | 1.1.1.100 | CCO93_RS04900 or CCO93_RS02245 | -
9-methyl-3-hydroxy-decanoyl-ACP hydro-lyase | 9-methyl-3-hydroxy-decanoyl-ACP → 9-methyl-trans-dec-2-enoyl-ACP + H2O | cytosol | 4.2.1.59 | - | -
9mtdec2eACP[c][e]:nad[c]P+ oxidoreductase (A-specific | 9-methyl-trans-dec-2-enoyl-ACP + H+ + NADPH → 9-methyl-decanoyl-ACP + NADP+ | cytosol | 1.3.1.10 | - | -
9-methyl-decanoyl-ACPmalonyl-[acyl-carrier-protein] C-acyltransferase (decarboxylating) | 9-methyl-decanoyl-ACP + H+ + Malonyl-[acyl-carrier protein] → 11-methyl-3-oxo-dodecanoyl-ACP + acyl carrier protein + CO2 | cytosol | 2.3.1.41 | CCO93_RS02225 and (CCO93_RS08855 or CCO93_RS05335) | -
11-methyl-3-oxo-dodecanoyl-ACPNADP+ oxidoreductase | 11-methyl-3-oxo-dodecanoyl-ACP + H+ + NADPH ⇌ 11-methyl-3-hydroxy-dodecanoyl-ACP + NADP+ | cytosol | 1.1.1.100 | CCO93_RS04900 or CCO93_RS02245 | -
11-methyl-3-hydroxy-dodecanoyl-ACP hydro-lyase | 11-methyl-3-hydroxy-dodecanoyl-ACP → 11-methyl-trans-dodec-2-enoyl-ACP + H2O | cytosol | 4.2.1.59 | - | -
11-methyl-trans-dodec-2-enoyl-ACPNAD+ oxidoreductase (A-specific) | 11-methyl-trans-dodec-2-enoyl-ACP + H+ + NADH → 11-methyl-dodecanoyl-ACP + NAD+ | cytosol | 1.3.1.9 | - | -
11-methyl-dodecanoyl-ACPmalonyl-[acyl-carrier-protein] C-acyltransferase (decarboxylating) | 11-methyl-dodecanoyl-ACP + H+ + Malonyl-[acyl-carrier protein] → 13-methyl-3-oxo-tetra-decanoyl-ACP + acyl carrier protein + CO2 | cytosol | 2.3.1.41 | (CCO93_RS05335 or CCO93_RS08855) and CCO93_RS02225 | -
13-methyl-3-oxo-tetra-decanoyl-ACPNADP+ oxidoreductase | 13-methyl-3-oxo-tetra-decanoyl-ACP + H+ + NADPH ⇌ 13-methyl-3-hydroxy-tetra-decanoyl-ACP + NADP+ | cytosol | 1.1.1.100 | CCO93_RS02245 or CCO93_RS04900 | -
13-methyl-3-hydroxy-tetra-decanoyl-ACP hydro-lyase | 13-methyl-3-hydroxy-tetra-decanoyl-ACP → 13-methyl-trans-tetra-dec-2-enoyl-ACP + H2O | cytosol | 4.2.1.59 | - | -
13mtmrs2eACP[c][e]:nad[c]P+ oxidoreductase (A-specific) | 13-methyl-trans-tetra-dec-2-enoyl-ACP + H+ + NADPH → 13-methyl-tetra-decanoyl-ACP + NADP+ | cytosol | 1.3.1.10 | - | -
13-methyl-tetra-decanoyl-ACPmalonyl-[acyl-carrier-protein] C-acyltransferase (decarboxylating) | 13-methyl-tetra-decanoyl-ACP + H+ + Malonyl-[acyl-carrier protein] → 15-methyl-3-oxo-hexa-decanoyl-ACP + acyl carrier protein + CO2 | cytosol | 2.3.1.41 | CCO93_RS02225 and (CCO93_RS05335 or CCO93_RS08855) | -
15-methyl-3-oxo-hexa-decanoyl-ACPNADP+ oxidoreductase | 15-methyl-3-oxo-hexa-decanoyl-ACP + H+ + NADPH ⇌ 15-methyl-3-hydroxy-hexa-decanoyl-ACP + NADP+ | cytosol | 1.1.1.100 | CCO93_RS04900 or CCO93_RS02245 | -
15-methyl-3-hydroxy-hexa-decanoyl-ACP hydro-lyase | 15-methyl-3-hydroxy-hexa-decanoyl-ACP → 15-methyl-trans-hexa-dec-2-enoyl-ACP + H2O | cytosol | 4.2.1.59 | - | -
15mtpalm2eACP[c][e]:nad[c]P+ oxidoreductase (A-specific) | 15-methyl-trans-hexa-dec-2-enoyl-ACP + H+ + NADPH → 15-methyl-hexa-decanoyl-ACP + NADP+ | cytosol | 1.3.1.10 | - | -
4-methyl-3-oxo-hexanoyl-ACPmalonyl-[acyl-carrier-protein] C-acyltransferase (decarboxylating) | 2-methylbutanoyl-ACP,2-methylbutyryl-ACP + H+ + Malonyl-[acyl-carrier protein] → 4-methyl-3-oxo-hexanoyl-ACP + acyl carrier protein + CO2 | cytosol | 2.3.1.41 | CCO93_RS02225 and (CCO93_RS08855 or CCO93_RS05335) | -
4-methyl-3-oxo-hexanoyl-ACPNADP+ oxidoreductase | 4-methyl-3-oxo-hexanoyl-ACP + H+ + NADPH ⇌ 4-methyl-3-hydroxy-hexanoyl-ACP + NADP+ | cytosol | 1.1.1.100 | CCO93_RS02245 or CCO93_RS04900 | -
4-methyl-3-hydroxy-hexanoyl-ACP hydro-lyase | 4-methyl-3-hydroxy-hexanoyl-ACP → 4-methyl-trans-hex-2-enoyl-ACP + H2O | cytosol | 4.2.1.59 | - | -
4mthex2eACP[c][e]:nad[c]P+ oxidoreductase (A-specific) | 4-methyl-trans-hex-2-enoyl-ACP + H+ + NADPH → 4-methyl-hexanoyl-ACP + NADP+ | cytosol | 1.3.1.10 | - | -
4-methyl-hexanoyl-ACPmalonyl-[acyl-carrier-protein] C-acyltransferase (decarboxylating) | 4-methyl-hexanoyl-ACP + H+ + Malonyl-[acyl-carrier protein] → 6-methyl-3-oxo-octanoyl-ACP + acyl carrier protein + CO2 | cytosol | 2.3.1.41 | CCO93_RS02225 and (CCO93_RS08855 or CCO93_RS05335) | -
6-methyl-3-oxo-octanoyl-ACPNADP+ oxidoreductase | 6-methyl-3-oxo-octanoyl-ACP + H+ + NADPH ⇌ 6-methyl-3-hydroxy-octanoyl-ACP + NADP+ | cytosol | 1.1.1.100 | CCO93_RS02245 or CCO93_RS04900 | -
6-methyl-3-hydroxy-octanoyl-ACP hydro-lyase | 6-methyl-3-hydroxy-octanoyl-ACP → 6-methyl-trans-oct-2-enoyl-ACP + H2O | cytosol | 4.2.1.59 | - | -
6mtoct2eACP[c][e]:nad[c]P+ oxidoreductase (A-specific) | 6-methyl-trans-oct-2-enoyl-ACP + H+ + NADPH → 6-methyl-octanoyl-ACP + NADP+ | cytosol | 1.3.1.10 | - | -
6-methyl-octanoyl-ACPmalonyl-[acyl-carrier-protein] C-acyltransferase (decarboxylating) | 6-methyl-octanoyl-ACP + H+ + Malonyl-[acyl-carrier protein] → 8-methyl-3-oxo-decanoyl-ACP + acyl carrier protein + CO2 | cytosol | 2.3.1.41 | CCO93_RS02225 and (CCO93_RS08855 or CCO93_RS05335) | -
8-methyl-3-oxo-decanoyl-ACPNADP+ oxidoreductase | 8-methyl-3-oxo-decanoyl-ACP + H+ + NADPH ⇌ 8-methyl-3-hydroxy-decanoyl-ACP + NADP+ | cytosol | 1.1.1.100 | CCO93_RS02245 or CCO93_RS04900 | -
8-methyl-3-hydroxy-decanoyl-ACP hydro-lyase | 8-methyl-3-hydroxy-decanoyl-ACP → 8-methyl-trans-dec-2-enoyl-ACP + H2O | cytosol | 4.2.1.59 | - | -
8mtdec2eACP[c][e]:nad[c]P+ oxidoreductase (A-specific) | 8-methyl-trans-dec-2-enoyl-ACP + H+ + NADPH → 8-methyl-decanoyl-ACP + NADP+ | cytosol | 1.3.1.10 | - | -
8-methyl-decanoyl-ACPmalonyl-[acyl-carrier-protein] C-acyltransferase (decarboxylating) | 8-methyl-decanoyl-ACP + H+ + Malonyl-[acyl-carrier protein] → 10-methyl-3-oxo-dodecanoyl-ACP + acyl carrier protein + CO2 | cytosol | 2.3.1.41 | (CCO93_RS05335 or CCO93_RS08855) and CCO93_RS02225 | -
10-methyl-3-oxo-dodecanoyl-ACPNADP+ oxidoreductase | 10-methyl-3-oxo-dodecanoyl-ACP + H+ + NADPH ⇌ 10-methyl-3-hydroxy-dodecanoyl-ACP + NADP+ | cytosol | 1.1.1.100 | CCO93_RS04900 or CCO93_RS02245 | -
10-methyl-3-hydroxy-dodecanoyl-ACP hydro-lyase | 10-methyl-3-hydroxy-dodecanoyl-ACP → 10-methyl-trans-dodec-2-enoyl-ACP + H2O | cytosol | 4.2.1.59 | - | -
10-methyl-trans-dodec-2-enoyl-ACPNAD+ oxidoreductase (A-specific) | 10-methyl-trans-dodec-2-enoyl-ACP + H+ + NADH → 10-methyl-dodecanoyl-ACP + NAD+ | cytosol | 1.3.1.9 | - | -
10-methyl-dodecanoyl-ACPmalonyl-[acyl-carrier-protein] C-acyltransferase (decarboxylating) | 10-methyl-dodecanoyl-ACP + H+ + Malonyl-[acyl-carrier protein] → 12-methyl-3-oxo-tetra-decanoyl-ACP + acyl carrier protein + CO2 | cytosol | 2.3.1.41 | CCO93_RS02225 and (CCO93_RS05335 or CCO93_RS08855) | -
12-methyl-3-oxo-tetra-decanoyl-ACPNADP+ oxidoreductase | 12-methyl-3-oxo-tetra-decanoyl-ACP + H+ + NADPH ⇌ 12-methyl-3-hydroxy-tetra-decanoyl-ACP + NADP+ | cytosol | 1.1.1.100 | CCO93_RS04900 or CCO93_RS02245 | -
12-methyl-3-hydroxy-tetra-decanoyl-ACP hydro-lyase | 12-methyl-3-hydroxy-tetra-decanoyl-ACP → 12-methyl-trans-tetra-dec-2-enoyl-ACP + H2O | cytosol | 4.2.1.59 | - | -
12mtmrs2eACP[c][e]:nad[c]P+ oxidoreductase (A-specific) | 12-methyl-trans-tetra-dec-2-enoyl-ACP + H+ + NADPH → 12-methyl-tetra-decanoyl-ACP + NADP+ | cytosol | 1.3.1.10 | - | -
12-methyl-tetra-decanoyl-ACPmalonyl-[acyl-carrier-protein] C-acyltransferase (decarboxylating) | 12-methyl-tetra-decanoyl-ACP + H+ + Malonyl-[acyl-carrier protein] → 14-methyl-3-oxo-hexa-decanoyl-ACP + acyl carrier protein + CO2 | cytosol | 2.3.1.41 | CCO93_RS02225 and (CCO93_RS05335 or CCO93_RS08855) | -
14-methyl-3-oxo-hexa-decanoyl-ACPNADP+ oxidoreductase | 14-methyl-3-oxo-hexa-decanoyl-ACP + H+ + NADPH ⇌ 14-methyl-3-hydroxy-hexa-decanoyl-ACP + NADP+ | cytosol | 1.1.1.100 | CCO93_RS02245 or CCO93_RS04900 | -
14-methyl-3-hydroxy-hexa-decanoyl-ACP hydro-lyase | 14-methyl-3-hydroxy-hexa-decanoyl-ACP → 14-methyl-trans-hexa-dec-2-enoyl-ACP + H2O | cytosol | 4.2.1.59 | - | -
14mtpalm2eACP[c][e]:nad[c]P+ oxidoreductase (A-specific) | 14-methyl-trans-hexa-dec-2-enoyl-ACP + H+ + NADPH → 14-methyl-hexa-decanoyl-ACP + NADP+ | cytosol | 1.3.1.10 | - | -
4-methyl-pentanoyl-ACPmalonyl-[acyl-carrier-protein] C-acyltransferase (decarboxylating) | 4-methyl-pentanoyl-ACP + H+ + Malonyl-[acyl-carrier protein] → 6-methyl-3-oxo-heptanoyl-ACP + acyl carrier protein + CO2 | cytosol | 2.3.1.41 | (CCO93_RS05335 or CCO93_RS08855) and CCO93_RS02225 | -
6-methyl-3-oxo-heptanoyl-ACPNADP+ oxidoreductase | 6-methyl-3-oxo-heptanoyl-ACP + H+ + NADPH ⇌ 6-methyl-3-hydroxy-heptanoyl-ACP + NADP+ | cytosol | 1.1.1.100 | CCO93_RS02245 or CCO93_RS04900 | -
6-methyl-heptanoyl-ACPmalonyl-[acyl-carrier-protein] C-acyltransferase (decarboxylating) | 6-methyl-heptanoyl-ACP + H+ + Malonyl-[acyl-carrier protein] → 8-methyl-3-oxo-nonanoyl-ACP + acyl carrier protein + CO2 | cytosol | 2.3.1.41 | CCO93_RS02225 and (CCO93_RS08855 or CCO93_RS05335) | -
8-methyl-3-oxo-nonanoyl-ACPNADP+ oxidoreductase | 8-methyl-3-oxo-nonanoyl-ACP + H+ + NADPH ⇌ 8-methyl-3-hydroxy-nonanoyl-ACP + NADP+ | cytosol | 1.1.1.100 | CCO93_RS04900 or CCO93_RS02245 | -
8-methyl-nonanoyl-ACPmalonyl-[acyl-carrier-protein] C-acyltransferase (decarboxylating) | 8-methyl-nonanoyl-ACP + H+ + Malonyl-[acyl-carrier protein] → 10-methyl-3-oxo-undecanoyl-ACP + acyl carrier protein + CO2 | cytosol | 2.3.1.41 | (CCO93_RS05335 or CCO93_RS08855) and CCO93_RS02225 | -
10-methyl-3-oxo-undecanoyl-ACPNADP+ oxidoreductase | 10-methyl-3-oxo-undecanoyl-ACP + H+ + NADPH ⇌ 10-methyl-3-hydroxy-undecanoyl-ACP + NADP+ | cytosol | 1.1.1.100 | CCO93_RS02245 or CCO93_RS04900 | -
Fatty-Acid- Coenzyme A Ligase (Tetradecanoate) | ATP + CoA + tetradecanoate (n-C14:0) → AMP + Diphosphate + Tetradecanoyl-CoA (n-C14:0CoA) | cytosol | 6.2.1.3 | - | -
3-hydroxyacyl-CoA dehydrogenase (acetoacetyl-CoA) | Acetoacetyl-CoA + H+ + NADH ⇌ (S)-3-hydroxybutanoyl-CoA(4-) + NAD+ | cytosol | 1.1.1.35 | (unknown gene and WP_002788892.1) or WP_002788892.1 | -
3-hydroxyacyl-CoA dehydrogenase (3-oxohexanoyl-CoA) | 3-Oxohexanoyl-CoA + H+ + NADH ⇌ (S)-3-Hydroxyhexanoyl-CoA + NAD+ | cytosol | 1.1.1.35 | (WP_002788892.1 and unknown gene) or WP_002788892.1 | -
3-hydroxyacyl-CoA dehydrogenase (3-oxooctanoyl-CoA) | 3-Oxooctanoyl-CoA + H+ + NADH ⇌ (S)-3-Hydroxyoctanoyl-CoA + NAD+ | cytosol | 1.1.1.35 | (unknown gene and WP_002788892.1) or WP_002788892.1 | -
3-hydroxyacyl-CoA dehydrogenase (3-oxodecanoyl-CoA) | 3-Oxodecanoyl-CoA + H+ + NADH ⇌ (S)-3-Hydroxydecanoyl-CoA + NAD+ | cytosol | 1.1.1.35 | (unknown gene and WP_002788892.1) or WP_002788892.1 | -
3-hydroxyacyl-CoA dehydrogenase (3-oxododecanoyl-CoA) | 3-Oxododecanoyl-CoA + H+ + NADH ⇌ (S)-3-Hydroxydodecanoyl-CoA + NAD+ | cytosol | 1.1.1.35 | (WP_002788892.1 and unknown gene) or WP_002788892.1 | -
3-hydroxyacyl-CoA dehydrogenase (3-oxotetradecanoyl-CoA) | 3-Oxotetradecanoyl-CoA + H+ + NADH ⇌ (S)-3-Hydroxytetradecanoyl-CoA + NAD+ | cytosol | 1.1.1.35 | (WP_002788892.1 and unknown gene) or WP_002788892.1 | -
3-hydroxyacyl-CoA dehydrogenase (3-oxohexadecanoyl-CoA) | 3-oxopalmitoyl-CoA(4-) + H+ + NADH ⇌ (S)-3-Hydroxyhexadecanoyl-CoA + NAD+ | cytosol | 1.1.1.35 | (WP_002788892.1 and unknown gene) or WP_002788892.1 | -
3-hydroxyacyl-CoA dehydrogenase (2-Methylacetoacetyl-CoA) | (2S,3S)-3-hydroxy-2-methylbutanoyl-CoA(4-) + NAD+ ⇌ 2-methylacetoacetyl-CoA(4-) + H+ + NADH | cytosol | 1.1.1.35 | (WP_002788892.1 and unknown gene) or WP_002788892.1 | -
3-hydroxyadipyl-CoA dehydrogenase (NADH) | (3S)-3-Hydroxyadipyl-CoA + NAD+ → H+ + NADH + 3-Oxoadipyl-CoA | cytosol | 1.1.1.35 | (unknown gene and WP_002788892.1) or WP_002788892.1 | -
beta-ketoacyl-ACP synthase | Acetyl-ACP + H+ + Malonyl-[acyl-carrier protein] → acyl carrier protein + Acetoacetyl-ACP + CO2 | cytosol | 2.3.1.41 | CCO93_RS02225 and (CCO93_RS05335 or CCO93_RS08855) | -
3-oxoacyl-[acyl-carrier-protein] reductase (n-C4:0) | Acetoacetyl-ACP + H+ + NADPH ⇌ (3R)-3-Hydroxyacyl-[acyl-carrier protein] + NADP+ | cytosol | 1.1.1.100 | (CCO93_RS04900 or CCO93_RS02245) or WP_002782188.1 | -
3-hydroxyacyl-[acyl-carrier-protein] dehydratase (n-C4:0) | (3R)-3-Hydroxyacyl-[acyl-carrier protein] → But-2-enoyl-[acyl-carrier protein] + H2O | cytosol | 4.2.1.59 | - | -
enoyl-[acyl-carrier-protein] reductase (NADH) (n-C4:0) | But-2-enoyl-[acyl-carrier protein] + H+ + NADH → Butyryl-ACP (n-C4:0ACP) + NAD+ | cytosol | 1.3.1.9 | - | -
3-oxoacyl-[acyl-carrier-protein] synthase (n-C6:0) | Butyryl-ACP (n-C4:0ACP) + H+ + Malonyl-[acyl-carrier protein] → 3-Oxohexanoyl-[acyl-carrier protein] + acyl carrier protein + CO2 | cytosol | 2.3.1.41 | CCO93_RS02225 and (CCO93_RS08855 or CCO93_RS05335) | -
3-oxoacyl-[acyl-carrier-protein] reductase (n-C6:0) | 3-Oxohexanoyl-[acyl-carrier protein] + H+ + NADPH ⇌ (R)-3-Hydroxyhexanoyl-[acyl-carrier protein] + NADP+ | cytosol | 1.1.1.100 | (CCO93_RS04900 or CCO93_RS02245) or WP_002782188.1 | -
3-hydroxyacyl-[acyl-carrier-protein] dehydratase (n-C6:0) | (R)-3-Hydroxyhexanoyl-[acyl-carrier protein] → H2O + trans-Hex-2-enoyl-[acyl-carrier protein] | cytosol | 4.2.1.59 | - | -
enoyl-[acyl-carrier-protein] reductase (NADH) (n-C6:0) | H+ + NADH + trans-Hex-2-enoyl-[acyl-carrier protein] → Hexanoyl-ACP (n-C6:0ACP) + NAD+ | cytosol | 1.3.1.9 | - | -
3-oxoacyl-[acyl-carrier-protein] synthase (n-C8:0) | H+ + Hexanoyl-ACP (n-C6:0ACP) + Malonyl-[acyl-carrier protein] → 3-Oxooctanoyl-[acyl-carrier protein] + acyl carrier protein + CO2 | cytosol | 2.3.1.41 | (CCO93_RS08855 or CCO93_RS05335) and CCO93_RS02225 | -
3-oxoacyl-[acyl-carrier-protein] reductase (n-C8:0) | 3-Oxooctanoyl-[acyl-carrier protein] + H+ + NADPH ⇌ (R)-3-Hydroxyoctanoyl-[acyl-carrier protein] + NADP+ | cytosol | 1.1.1.100 | (CCO93_RS04900 or CCO93_RS02245) or WP_002782188.1 | -
3-hydroxyacyl-[acyl-carrier-protein] dehydratase (n-C8:0) | (R)-3-Hydroxyoctanoyl-[acyl-carrier protein] → H2O + trans-Oct-2-enoyl-[acyl-carrier protein] | cytosol | 4.2.1.59 | - | -
enoyl-[acyl-carrier-protein] reductase (NADH) (n-C8:0) | H+ + NADH + trans-Oct-2-enoyl-[acyl-carrier protein] → NAD+ + Octanoyl-ACP (n-C8:0ACP) | cytosol | 1.3.1.9 | - | -
3-oxoacyl-[acyl-carrier-protein] synthase (n-C10:0) | H+ + Malonyl-[acyl-carrier protein] + Octanoyl-ACP (n-C8:0ACP) → 3-Oxodecanoyl-[acyl-carrier protein] + acyl carrier protein + CO2 | cytosol | 2.3.1.41 | (CCO93_RS05335 or CCO93_RS08855) and CCO93_RS02225 | -
3-oxoacyl-[acyl-carrier-protein] reductase (n-C10:0) | 3-Oxodecanoyl-[acyl-carrier protein] + H+ + NADPH ⇌ (R)-3-Hydroxydecanoyl-[acyl-carrier protein] + NADP+ | cytosol | 1.1.1.100 | (CCO93_RS04900 or CCO93_RS02245) or WP_002782188.1 | -
3-hydroxyacyl-[acyl-carrier-protein] dehydratase (n-C10:0) | (R)-3-Hydroxydecanoyl-[acyl-carrier protein] → H2O + trans-Dec-2-enoyl-[acyl-carrier protein] | cytosol | 4.2.1.59 | - | -
enoyl-[acyl-carrier-protein] reductase (NADH) (n-C10:0) | H+ + NADH + trans-Dec-2-enoyl-[acyl-carrier protein] → Decanoyl-ACP (n-C10:0ACP) + NAD+ | cytosol | 1.3.1.9 | - | -
3-oxoacyl-[acyl-carrier-protein] synthase (n-C12:0) | Decanoyl-ACP (n-C10:0ACP) + H+ + Malonyl-[acyl-carrier protein] → 3-Oxododecanoyl-[acyl-carrier protein] + acyl carrier protein + CO2 | cytosol | 2.3.1.41 | CCO93_RS02225 and (CCO93_RS08855 or CCO93_RS05335) | -
3-oxoacyl-[acyl-carrier-protein] reductase (n-C12:0) | 3-Oxododecanoyl-[acyl-carrier protein] + H+ + NADPH ⇌ (R)-3-Hydroxydodecanoyl-[acyl-carrier protein] + NADP+ | cytosol | 1.1.1.100 | (CCO93_RS02245 or CCO93_RS04900) or WP_002782188.1 | -
3-hydroxyacyl-[acyl-carrier-protein] dehydratase (n-C12:0) | (R)-3-Hydroxydodecanoyl-[acyl-carrier protein] → H2O + trans-Dodec-2-enoyl-[acyl-carrier protein] | cytosol | 4.2.1.59 | - | -
enoyl-[acyl-carrier-protein] reductase (NADH) (n-C12:0) | H+ + NADH + trans-Dodec-2-enoyl-[acyl-carrier protein] → Dodecanoyl-ACP (n-C12:0ACP) + NAD+ | cytosol | 1.3.1.9 | - | -
Fatty acid biosynthesis (n-C18:0) | Acetoacetyl-ACP + 23 H+ + 7 Malonyl-[acyl-carrier protein] + 16 NADPH → 7 acyl carrier protein + 7 CO2 + 8 H2O + 16 NADP+ + Octadecanoyl-ACP (n-C18:0ACP) | cytosol | - | - | -
Fatty Acid Synthase Polyunsaturated Fatty Acid Biosynthesis | 3-Oxostearoyl-ACP + H+ + NADPH → 3-Hydroxystearoyl-ACP + NADP+ | cytosol | 2.3.1.85 | WP_002782188.1 | -

Genes: CCO93_RS04900, CCO93_RS02245, WP_002782188.1, CCO93_RS05335, CCO93_RS08855, CCO93_RS02225, WP_002788892.1

Subsystem: Fatty acid synthesis